Fatty acid metabolism in Chlamydomonas reinhardtii
Subsystem of pso_input (HerbertYao/algal-pcFBA), a genome-scale metabolic model of Chlamydomonas reinhardtii. It holds 34 reactions and 18 genes.

- FAD [glyoxysome] + Palmitoyl-CoA (n-C16:0CoA) [glyoxysome] + 4.2735 enzyme_ACOA160OR -> FADH2 [glyoxysome] + trans-Hexadec-2-enoyl-CoA [glyoxysome] + 4.2735 enzyme_ACOA160OR_rev. Palmitoyl-CoA:oxygen 2-oxidoreductase (EC 1.3.3.6, 1.3.8.7, 1.3.8.8), encoded by Cre16.g687350.t1.2 or Cre16.g689050.t1.1 or Cre16.g695100.t1.1 or (Cre05.g232002.t1.1 or Cre05.g232002.t2.1) or Cre11.g467350.t1.2 or Cre16.g675850.t1.2.
- H2O [glyoxysome] + trans-Hexadec-2-enoyl-CoA [glyoxysome] + 4.2735 enzyme_ECOAH7 <-> (S)-3-Hydroxyhexadecanoyl-CoA [glyoxysome] + 4.2735 enzyme_ECOAH7_rev. (S)-3-Hydroxyhexadecanoyl-CoA hydro-lyase (EC 4.2.1.17, 4.2.1.74), encoded by Cre06.g308100.t1.2.
- (S)-3-Hydroxyhexadecanoyl-CoA [glyoxysome] + NAD+ [glyoxysome] + 4.2735 enzyme_HACD7 <-> 3-Oxohexadecanoyl-CoA [glyoxysome] + H+ [glyoxysome] + NADH [glyoxysome] + 4.2735 enzyme_HACD7_rev. (S)-3-Hydroxyhexadecanoyl-CoA:NAD oxidoreductase (EC 1.1.1.211, 1.1.1.35), encoded by Cre16.g695050.t1.2 or Cre06.g308100.t1.2.
- 3-Oxohexadecanoyl-CoA [glyoxysome] + CoA [glyoxysome] + 4.2735 enzyme_ACACT7 <-> Acetyl-CoA [glyoxysome] + Tetradecanoyl-CoA (n-C14:0CoA) [glyoxysome] + 4.2735 enzyme_ACACT7_rev. myristoyl-CoA:acetylCoA C-myristoyltransferase, encoded by Cre17.g723650.t1.2.
- Acetoacetyl-CoA [glyoxysome] + CoA [glyoxysome] + 4.2735 enzyme_ACACT1 <-> 2 Acetyl-CoA [glyoxysome] + 4.2735 enzyme_ACACT1_rev. Acetyl-CoA:acetyl-CoA C-acetyltransferase, encoded by Cre02.g146050.t1.2.
- 3-Oxohexanoyl-CoA [glyoxysome] + CoA [glyoxysome] + 4.2735 enzyme_ACACT2 <-> Acetyl-CoA [glyoxysome] + Butanoyl-CoA [glyoxysome] + 4.2735 enzyme_ACACT2_rev. butanoyl-CoA:acetyl-CoA C-butanoyltransferase (EC 2.3.1.16, 2.3.1.9), encoded by Cre17.g723650.t1.2 or Cre02.g146050.t1.2.
- 3-Oxooctanoyl-CoA [glyoxysome] + CoA [glyoxysome] + 4.2735 enzyme_ACACT3 <-> Acetyl-CoA [glyoxysome] + Hexanoyl-CoA (n-C6:0CoA) [glyoxysome] + 4.2735 enzyme_ACACT3_rev. Hexanoyl-CoA:acetyl-CoA C-acyltransferase (EC 2.3.1.9), encoded by Cre17.g723650.t1.2.
- 3-Oxodecanoyl-CoA [glyoxysome] + CoA [glyoxysome] + 4.2735 enzyme_ACACT4 <-> Acetyl-CoA [glyoxysome] + Octanoyl-CoA (n-C8:0CoA) [glyoxysome] + 4.2735 enzyme_ACACT4_rev. Octanoyl-CoA:acetyl-CoA C-acyltransferase, encoded by Cre17.g723650.t1.2.
- 3-Oxododecanoyl-CoA [glyoxysome] + CoA [glyoxysome] + 4.2735 enzyme_ACACT5 <-> Acetyl-CoA [glyoxysome] + Decanoyl-CoA (n-C10:0CoA) [glyoxysome] + 4.2735 enzyme_ACACT5_rev. Decanoyl-CoA:acetyl-CoA C-acyltransferase, encoded by Cre17.g723650.t1.2.
- 3-Oxotetradecanoyl-CoA [glyoxysome] + CoA [glyoxysome] + 4.2735 enzyme_ACACT6 <-> Acetyl-CoA [glyoxysome] + Dodecanoyl-CoA (n-C12:0CoA) [glyoxysome] + 4.2735 enzyme_ACACT6_rev. Lauroyl-CoA:acetyl-CoA C-acyltransferase, encoded by Cre17.g723650.t1.2.
- Dodecanoyl-CoA (n-C12:0CoA) [glyoxysome] + FAD [glyoxysome] + 4.2735 enzyme_ACOA120OR -> trans-Dodec-2-enoyl-CoA [glyoxysome] + FADH2 [glyoxysome] + 4.2735 enzyme_ACOA120OR_rev. Lauroyl-CoA:(acceptor) 2,3-oxidoreductase (EC 1.3.3.6, 1.3.8.7, 1.3.8.8), encoded by Cre16.g687350.t1.2 or Cre16.g689050.t1.1 or Cre16.g695100.t1.1 or (Cre05.g232002.t1.1 or Cre05.g232002.t2.1) or Cre11.g467350.t1.2 or Cre16.g675850.t1.2.
- trans-Dodec-2-enoyl-CoA [glyoxysome] + H2O [glyoxysome] + 4.2735 enzyme_ECOAH5 <-> (S)-3-Hydroxydodecanoyl-CoA [glyoxysome] + 4.2735 enzyme_ECOAH5_rev. (S)-3-Hydroxydodecanoyl-CoA hydro-lyase (EC 4.2.1.17, 4.2.1.74), encoded by Cre06.g308100.t1.2.
- (S)-3-Hydroxydodecanoyl-CoA [glyoxysome] + NAD+ [glyoxysome] + 4.2735 enzyme_HACD5 <-> 3-Oxododecanoyl-CoA [glyoxysome] + H+ [glyoxysome] + NADH [glyoxysome] + 4.2735 enzyme_HACD5_rev. (S)-3-hydroxydodecanoyl-CoA:NAD oxidoreductase (EC 1.1.1.211, 1.1.1.35), encoded by Cre16.g695050.t1.2 or Cre06.g308100.t1.2.
- Decanoyl-CoA (n-C10:0CoA) [glyoxysome] + FAD [glyoxysome] + 4.2735 enzyme_ACOA100OR -> trans-Dec-2-enoyl-CoA [glyoxysome] + FADH2 [glyoxysome] + 4.2735 enzyme_ACOA100OR_rev. Decanoyl-CoA:(acceptor) 2,3-oxidoreductase (EC 1.3.99.3), encoded by Cre16.g687350.t1.2 or Cre16.g689050.t1.1 or Cre16.g695100.t1.1 or (Cre05.g232002.t1.1 or Cre05.g232002.t2.1) or Cre11.g467350.t1.2 or Cre16.g675850.t1.2.
- trans-Dec-2-enoyl-CoA [glyoxysome] + H2O [glyoxysome] + 4.2735 enzyme_ECOAH4 <-> (S)-3-Hydroxydecanoyl-CoA [glyoxysome] + 4.2735 enzyme_ECOAH4_rev. (S)-Hydroxydecanoyl-CoA hydro-lyase (EC 4.2.1.17, 4.2.1.74), encoded by Cre06.g308100.t1.2.
- (S)-3-Hydroxydecanoyl-CoA [glyoxysome] + NAD+ [glyoxysome] + 4.2735 enzyme_HACD4 <-> 3-Oxodecanoyl-CoA [glyoxysome] + H+ [glyoxysome] + NADH [glyoxysome] + 4.2735 enzyme_HACD4_rev. (S)-hydroxydecanoyl-CoA:NAD oxidoreductase (EC 1.1.1.211, 1.1.1.35), encoded by Cre16.g695050.t1.2 or Cre06.g308100.t1.2.
- FAD [glyoxysome] + Octanoyl-CoA (n-C8:0CoA) [glyoxysome] + 4.2735 enzyme_ACOA80OR -> FADH2 [glyoxysome] + trans-Oct-2-enoyl-CoA [glyoxysome] + 4.2735 enzyme_ACOA80OR_rev. Octanoyl-CoA:oxygen 2-oxidoreductase (EC 1.3.3.6, 1.3.8.7, 1.3.8.8), encoded by Cre16.g687350.t1.2 or Cre16.g689050.t1.1 or Cre16.g695100.t1.1 or (Cre05.g232002.t1.1 or Cre05.g232002.t2.1) or Cre11.g467350.t1.2 or Cre16.g675850.t1.2.
- H2O [glyoxysome] + trans-Oct-2-enoyl-CoA [glyoxysome] + 4.2735 enzyme_ECOAH3 <-> (S)-3-Hydroxyoctanoyl-CoA [glyoxysome] + 4.2735 enzyme_ECOAH3_rev. (S)-Hydroxyoctanoyl-CoA hydro-lyase (EC 4.2.1.17, 4.2.1.74), encoded by Cre06.g308100.t1.2.
- (S)-3-Hydroxyoctanoyl-CoA [glyoxysome] + NAD+ [glyoxysome] + 4.2735 enzyme_HACD3 <-> 3-Oxooctanoyl-CoA [glyoxysome] + H+ [glyoxysome] + NADH [glyoxysome] + 4.2735 enzyme_HACD3_rev. (S)-hydroxyoctanoyl-CoA:NAD oxidoreductase (EC 1.1.1.211, 1.1.1.35), encoded by Cre16.g695050.t1.2 or Cre06.g308100.t1.2.
- FAD [glyoxysome] + Hexanoyl-CoA (n-C6:0CoA) [glyoxysome] + 4.2735 enzyme_ACOA60OR -> FADH2 [glyoxysome] + trans-Hex-2-enoyl-CoA [glyoxysome] + 4.2735 enzyme_ACOA60OR_rev. Hexanoyl-CoA:(acceptor) 2,3-oxidoreductase (EC 1.3.99.3), encoded by Cre16.g687350.t1.2 or Cre16.g689050.t1.1 or Cre16.g695100.t1.1 or (Cre05.g232002.t1.1 or Cre05.g232002.t2.1) or Cre11.g467350.t1.2 or Cre16.g675850.t1.2.
- H2O [glyoxysome] + trans-Hex-2-enoyl-CoA [glyoxysome] + 4.2735 enzyme_ECOAH2 <-> (S)-3-Hydroxyhexanoyl-CoA [glyoxysome] + 4.2735 enzyme_ECOAH2_rev. (S)-Hydroxyhexanoyl-CoA hydro-lyase (EC 4.2.1.17, 4.2.1.74), encoded by Cre06.g308100.t1.2.
- (S)-3-Hydroxyhexanoyl-CoA [glyoxysome] + NAD+ [glyoxysome] + 4.2735 enzyme_HACD2 <-> 3-Oxohexanoyl-CoA [glyoxysome] + H+ [glyoxysome] + NADH [glyoxysome] + 4.2735 enzyme_HACD2_rev. (S)-hydroxyhexanoyl-CoA:NAD oxidoreductase (EC 1.1.1.211, 1.1.1.35), encoded by Cre16.g695050.t1.2 or Cre06.g308100.t1.2.
- Butanoyl-CoA [glyoxysome] + FAD [glyoxysome] + 4.2735 enzyme_ACOA40OR -> Crotonoyl-CoA [glyoxysome] + FADH2 [glyoxysome] + 4.2735 enzyme_ACOA40OR_rev. Butanoyl-CoA:oxygen 2-oxidoreductase (EC 1.3.3.6, 1.3.8.1, 1.3.8.7), encoded by Cre16.g687350.t1.2 or Cre16.g689050.t1.1 or Cre16.g695100.t1.1 or (Cre05.g232002.t1.1 or Cre05.g232002.t2.1) or Cre11.g467350.t1.2 or Cre16.g675850.t1.2.
- Crotonoyl-CoA [glyoxysome] + H2O [glyoxysome] + 4.2735 enzyme_ECOAH1 <-> (S)-3-Hydroxybutanoyl-CoA [glyoxysome] + 4.2735 enzyme_ECOAH1_rev. (S)-3-Hydroxybutanoyl-CoA hydro-lyase (EC 4.2.1.150, 4.2.1.17, 4.2.1.55), encoded by Cre06.g308100.t1.2.
- (S)-3-Hydroxybutanoyl-CoA [glyoxysome] + NAD+ [glyoxysome] + 4.2735 enzyme_HACD1 <-> Acetoacetyl-CoA [glyoxysome] + H+ [glyoxysome] + NADH [glyoxysome] + 4.2735 enzyme_HACD1_rev. (S)-3-Hydroxybutanoyl-CoA:NAD oxidoreductase (EC 1.1.1.35), encoded by Cre16.g695050.t1.2 or Cre06.g308100.t1.2.
- FAD [glyoxysome] + Tetradecanoyl-CoA (n-C14:0CoA) [glyoxysome] + 4.2735 enzyme_ACOA140OR -> FADH2 [glyoxysome] + trans-Tetradec-2-enoyl-CoA [glyoxysome] + 4.2735 enzyme_ACOA140OR_rev. Tetradecanoyl-CoA:(acceptor) 2,3-oxidoreductase (EC 1.3.3.6, 1.3.8.7, 1.3.8.8), encoded by Cre16.g687350.t1.2 or Cre16.g689050.t1.1 or Cre16.g695100.t1.1 or (Cre05.g232002.t1.1 or Cre05.g232002.t2.1) or Cre11.g467350.t1.2 or Cre16.g675850.t1.2.
- H2O [glyoxysome] + trans-Tetradec-2-enoyl-CoA [glyoxysome] + 4.2735 enzyme_ECOAH6 <-> (S)-3-Hydroxytetradecanoyl-CoA [glyoxysome] + 4.2735 enzyme_ECOAH6_rev. (S)-3-Hydroxytetradecanoyl-CoA hydro-lyase (EC 4.2.1.17, 4.2.1.74), encoded by Cre06.g308100.t1.2.
- (S)-3-Hydroxytetradecanoyl-CoA [glyoxysome] + NAD+ [glyoxysome] + 4.2735 enzyme_HACD6 <-> 3-Oxotetradecanoyl-CoA [glyoxysome] + H+ [glyoxysome] + NADH [glyoxysome] + 4.2735 enzyme_HACD6_rev. (S)-3-Hydroxytetradecanoyl-CoA:NAD oxidoreductase (EC 1.1.1.211, 1.1.1.35), encoded by Cre16.g695050.t1.2 or Cre06.g308100.t1.2.
- ATP [cytosol] + coniferonic acid (18:4(5Z,9Z,12Z,15Z)) [cytosol] + CoA [cytosol] + 4.2735 enzyme_CACOAL -> AMP [cytosol] + coniferonyl-coa [cytosol] + H+ [cytosol] + Diphosphate [cytosol] + 4.2735 enzyme_CACOAL_rev. Coniferonic acid:CoA ligase (AMP-forming), encoded by Cre12.g507400.t1.2 or (Cre13.g566650.t1.2 or Cre13.g566650.t2.1) or Cre03.g182050.t1.2 or Cre03.g211745.t1.1 or Cre13.g586000.t1.2 or Cre12.g500715.t1.2.
- ATP [cytosol] + CoA [cytosol] + Hexadecanoate (n-C16:0) [cytosol] + 4.2735 enzyme_FACOAL160 -> AMP [cytosol] + Palmitoyl-CoA (n-C16:0CoA) [cytosol] + Diphosphate [cytosol] + 4.2735 enzyme_FACOAL160_rev. Palmitate:CoA ligase (AMP-forming) (EC 6.2.1.3), encoded by Cre12.g507400.t1.2 or (Cre13.g566650.t1.2 or Cre13.g566650.t2.1) or Cre03.g182050.t1.2 or Cre03.g211745.t1.1 or Cre13.g586000.t1.2 or Cre12.g500715.t1.2.
- ATP [cytosol] + CoA [cytosol] + linoleic acid (all cis C18:2) n-6 [cytosol] + 4.2735 enzyme_LNLCCOAL -> AMP [cytosol] + linoleic coenzyme A [cytosol] + Diphosphate [cytosol] + 4.2735 enzyme_LNLCCOAL_rev. Linoleic acid:CoA ligase (AMP-forming), encoded by Cre12.g507400.t1.2 or (Cre13.g566650.t1.2 or Cre13.g566650.t2.1) or Cre03.g182050.t1.2 or Cre03.g211745.t1.1 or Cre13.g586000.t1.2 or Cre12.g500715.t1.2.
- ATP [cytosol] + CoA [cytosol] + alpha-Linolenic acid, C18:3, n-3 [cytosol] + 4.2735 enzyme_LNLNCACOAL -> AMP [cytosol] + alpha-Linolenoyl-CoA [cytosol] + Diphosphate [cytosol] + 4.2735 enzyme_LNLNCACOAL_rev. alpha-Linolenic acid:CoA ligase (AMP-forming), encoded by Cre12.g507400.t1.2 or (Cre13.g566650.t1.2 or Cre13.g566650.t2.1) or Cre03.g182050.t1.2 or Cre03.g211745.t1.1 or Cre13.g586000.t1.2 or Cre12.g500715.t1.2.
- ATP [cytosol] + CoA [cytosol] + gamma-linolenic acid [cytosol] + 4.2735 enzyme_LNLNCGCOAL -> AMP [cytosol] + gamma-linolenoyl-CoA [cytosol] + Diphosphate [cytosol] + 4.2735 enzyme_LNLNCGCOAL_rev. gamma-Linolenic acid:CoA ligase (AMP-forming), encoded by Cre12.g507400.t1.2 or (Cre13.g566650.t1.2 or Cre13.g566650.t2.1) or Cre03.g182050.t1.2 or Cre03.g211745.t1.1 or Cre13.g586000.t1.2 or Cre12.g500715.t1.2.
- ATP [cytosol] + CoA [cytosol] + pinolenic acid (18:3(5Z,9Z,12Z)) [cytosol] + 4.2735 enzyme_PACOAL -> AMP [cytosol] + pinolenyl-coa [cytosol] + Diphosphate [cytosol] + 4.2735 enzyme_PACOAL_rev. Pinolenic acid:CoA ligase (AMP-forming), encoded by Cre12.g507400.t1.2 or (Cre13.g566650.t1.2 or Cre13.g566650.t2.1) or Cre03.g182050.t1.2 or Cre03.g211745.t1.1 or Cre13.g586000.t1.2 or Cre12.g500715.t1.2.